1891207.3 (emmamglass/ProbioticsAndWomensHealth): Drug metabolism - other enzymes
Organism: Thaumasiovibrio subtropicus
16 reactions and 16 genes.
The model file names no subsystems; reactions are grouped by the subsystem or pathway that their identifiers have in BiGG, VMH, KEGG or MetaCyc, so a group may be only a fragment of its pathway.
The model names genes by KEGG entries, such as ppr:PBPRA3180. These are probably homologs, not this organism's own genes.

1. 6-Methylthiopurine 5'-Monophosphate Ribonucleotide:Diphosphate Phospho-D-Ribosyltransferase, EC 2.4.2.8
   6-Methylmercaptopurine + PRPP <=> 6-Methylthioinosine-5'-monophosphate + PPi + H+  (cytosol)
   Genes: ppr:PBPRA3180

2. S-Adenosyl-L-Methionine:6-Thioinosine 5'-Monophosphate S-Methyltransferase, EC 2.1.1.67
   S-Adenosyl-L-methionine + 6-Thioinosine 5'-monophosphate <=> S-Adenosyl-homocysteine + H+ + 6-Methylthioinosine-5'-monophosphate  (cytosol)
   Genes: gho:AL542_16270

3. S-Adenosyl-L-Methionine:6-Thioguanosine Monophosphate S-Methyltransferase, EC 2.1.1.67
   S-Adenosyl-L-methionine + 6-Thioguanosine monophosphate <=> 6-Methylthioguanosine monophosphate + S-Adenosyl-homocysteine + H+  (cytosol)
   Genes: gho:AL542_16270

4. 6-Thioinosine 5'-Monophosphate:Diphosphate Phospho-D-Ribosyltransferase, EC 2.4.2.8
   Mercaptopurine + PRPP <=> 6-Thioinosine 5'-monophosphate + PPi + H+  (cytosol)
   Genes: ppr:PBPRA3180

5. 6-thioinosine 5'-monophosphate:NAD+ oxidoreductase, EC 1.1.1.205
   H2O + NAD + 6-Thioinosine 5'-monophosphate <=> 6-Thioxanthine 5'-monophosphate + NADH + H+  (cytosol)
   Genes: pgb:H744_2c3052 or cau:Caur_0616 or aue:C5O00_09985 or mig:Metig_1011

6. 6-Thioxanthine 5'-Monophosphate:L-Glutamine Amido-Ligase (Amp-Forming), EC 6.3.5.2
   6-Thioxanthine 5'-monophosphate + H2O + ATP + L-Glutamine <=> 6-Thioguanosine monophosphate + PPi + AMP + L-Glutamate + 3 H+  (cytosol)
   Genes: jlv:G3257_04540 or rru:Rru_A0299 or vcy:IX92_02800

7. 6-Thioguanosine Monophosphate:Diphosphate Phospho-D-Ribosyltransferase, EC 2.4.2.8
   Thioguanine + PRPP <=> 6-Thioguanosine monophosphate + PPi + H+  (cytosol)
   Genes: ppr:PBPRA3180

8. 5'-deoxy-5-fluorouridine:phosphate deoxy-alpha-D-ribosyltransferase, EC 2.4.2.4
   5-FU + 5-Deoxyribose-1-phosphate => Doxifluridine + Phosphate  (cytosol)
   Genes: pgb:H744_2c3161

9. 5'-deoxy-5-fluorocytidine aminohydrolase, EC 3.5.4.5
   5'-Deoxy-5-fluorocytidine + H2O + H+ <=> Doxifluridine + NH3  (cytosol)
   Genes: vfi:VF_1485

10. 5-fluorodeoxyuridine:phosphate deoxy-alpha-D-ribosyltransferase, EC 2.4.2.4
   deoxyribose-1-phosphate + 5-FU => Floxuridine + Phosphate  (cytosol)
   Genes: pgb:H744_2c3161

11. ATP:5-fluorodeoxyuridine 5'-phosphotransferase, EC 2.7.1.21
   ATP + Floxuridine <=> 5-Fluorodeoxyuridine monophosphate + ADP + H+  (cytosol)
   Genes: gho:AL542_04305

12. S-Adenosyl-L-methionine:thiopurine S-methyltransferase, EC 2.1.1.67
   Thiopurine + S-Adenosyl-L-methionine => Thiopurine S-methylether + S-Adenosyl-homocysteine + H+  (cytosol)
   Genes: gho:AL542_16270

13. 5-fluorouridine:phosphate alpha-D-ribosyltransferase, EC 2.4.2.3
   Ribose 1-phosphate + 5-FU => 5-Fluorouridine + Phosphate  (cytosol)
   Genes: pgb:H744_2c2585

14. ATP:5-fluorouridine 5'-phosphotransferase, EC 2.7.1.48
   5-Fluorouridine + ATP <=> 5-Fluorouridine monophosphate + ADP + H+  (cytosol)
   Genes: pgb:H744_2c2636 or dfs:HGD76_05400

15. acetyl-CoA:acetylhydrazine N-acetyltransferase, EC 2.3.1.5
   Acetylhydrazine + Acetyl-CoA => Diacetylhydrazine + CoA  (cytosol)
   Genes: palb:EJC50_24400

16. acetyl-CoA: isoniazid N-acetyltransferase, EC 2.3.1.5
   Isoniazid + Acetyl-CoA => N-Acetylisoniazid + CoA  (cytosol)
   Genes: palb:EJC50_24400